Cardiolipin Biosynthesis CL(i-12:0/i-24:0/a-13:0/i-17:0) (SMP0054645, PW055553)

Organism: Homo sapiens
Category: Disease

Description
Cardiolipin (CL) is an important component of the inner mitochondrial membrane where it constitutes about 20% of the total lipid composition. It is essential for the optimal function of numerous enzymes that are involved in mitochondrial energy metabolism. (Wikipedia) Cardiolipin biosynthesis occurs mainly in the mitochondria, but there also exists an alternative synthesis route for CDP-diacylglycerol that takes place in the endoplasmic reticulum. This second route may supplement this pathway. All membrane-localized enzymes are coloured dark green in the image. First, dihydroxyacetone phosphate (or glycerone phosphate) from glycolysis is used by the cytosolic enzyme glycerol-3-phosphate dehydrogenase [NAD(+)] to synthesize sn-glycerol 3-phosphate. Second, the mitochondrial outer membrane enzyme glycerol-3-phosphate acyltransferase esterifies an acyl-group to the sn-1 position of sn-glycerol 3-phosphate to form 1-acyl-sn-glycerol 3-phosphate (lysophosphatidic acid or LPA). Third, the enzyme 1-acyl-sn-glycerol-3-phosphate acyltransferase converts LPA into phosphatidic acid (PA or 1,2-diacyl-sn-glycerol 3-phosphate) by esterifying an acyl-group to the sn-2 position of the glycerol backbone. PA is then transferred to the inner mitochondrial membrane to continue cardiolipin synthesis. Fourth, magnesium-dependent phosphatidate cytidylyltransferase catalyzes the conversion of PA into CDP-diacylglycerol. Fifth, CDP-diacylglycerol--glycerol-3-phosphate 3-phosphatidyltransferase synthesizes phosphatidylglycerophosphate (PGP). Sixth, phosphatidylglycerophosphatase and protein-tyrosine phosphatase dephosphorylates PGP to form phosphatidylglycerol (PG). Last, cardiolipin synthase catalyzes the synthesis of cardiolipin by transferring a phosphatidyl group from a second CDP-diacylglycerol to PG. It requires a divalent metal cation cofactor. Newly synthesized cardiolipins undergo remodeling, a process carried out by the enzyme tafazzin. A mutated tafazzin gene disrupts this post-synthetic remodeling and causes Barth syndrome (BTHS), an X-linked human disease (PMID: 16973164). BTHS patients seem to lack acyl specificity and consequently, many potential cardiolipin species can exist (PMID: 16226238).

Proteins
Phosphatidate cytidylyltransferase 2 (CDS2, O95674); Cardiolipin synthase (CRLS1, Q9UJA2); CDP-diacylglycerol--glycerol-3-phosphate 3-phosphatidyltransferase, mitochondrial (PGS1, Q32NB8); Glycerol-3-phosphate acyltransferase 1, mitochondrial (GPAM, Q9HCL2); Glycerol-3-phosphate dehydrogenase [NAD(+)], cytoplasmic (GPD1, P21695); Phosphatidylglycerophosphatase and protein-tyrosine phosphatase 1 (PTPMT1, Q8WUK0); 1-acyl-sn-glycerol-3-phosphate acyltransferase epsilon (AGPAT5, Q9NUQ2)

Metabolites
CDP-DG(a-13:0/i-17:0); CDP-DG(i-12:0/i-24:0); CL(i-12:0/i-24:0/a-13:0/i-17:0); Coenzyme A; Cytidine monophosphate; Cytidine triphosphate; Dihydroxyacetone phosphate; Glycerol 3-phosphate; Hydrogen Ion; Isododecanoyl-CoA; Isotetracosanoyl-CoA; LPA(i-12:0/0:0); NAD; NADH; PA(i-12:0/i-24:0); PG(i-12:0/i-24:0); PGP(i-12:0/i-24:0); Phosphate; Pyrophosphate; Water

Steps
1. NADH + Dihydroxyacetone phosphate + Hydrogen Ion => NAD + Glycerol 3-phosphate; enzyme: Glycerol-3-phosphate dehydrogenase [NAD(+)], cytoplasmic (GPD1)
2. Isododecanoyl-CoA + Glycerol 3-phosphate => Coenzyme A + LPA(i-12:0/0:0); enzyme: Glycerol-3-phosphate acyltransferase 1, mitochondrial (GPAM)
3. LPA(i-12:0/0:0) + Isotetracosanoyl-CoA => Coenzyme A + PA(i-12:0/i-24:0); enzyme: 1-acyl-sn-glycerol-3-phosphate acyltransferase epsilon (AGPAT5)
4. PA(i-12:0/i-24:0) + Cytidine triphosphate => CDP-DG(i-12:0/i-24:0) + Pyrophosphate; enzyme: Phosphatidate cytidylyltransferase 2 (CDS2); EC 2.7.7.41
5. CDP-DG(i-12:0/i-24:0) + Glycerol 3-phosphate => Cytidine monophosphate + PGP(i-12:0/i-24:0); enzyme: CDP-diacylglycerol--glycerol-3-phosphate 3-phosphatidyltransferase, mitochondrial (PGS1); EC 2.7.8.5
6. Water + PGP(i-12:0/i-24:0) => PG(i-12:0/i-24:0) + Phosphate; enzyme: Phosphatidylglycerophosphatase and protein-tyrosine phosphatase 1 (PTPMT1)
7. PG(i-12:0/i-24:0) + CDP-DG(a-13:0/i-17:0) => CL(i-12:0/i-24:0/a-13:0/i-17:0) + Cytidine monophosphate; enzyme: Cardiolipin synthase (CRLS1)

Linked pathways
Glycolysis via Dihydroxyacetone phosphate

References
PMID 16678169, PMID 21173190, PMID 22409430, PMID 18238778, PMID 16460752, PMID 24549054, PMID 7772607, PMID 14702039, PMID 17974005